Biosynthesis of various antibiotics - Staphylococcus aureus subsp. aureus ST228/10388 (MRSA)
KEGG pathway saut00998
Organism: Staphylococcus aureus subsp. aureus ST228/10388 (MRSA) (Prokaryotes > Bacteria > Bacilli > Staphylococcus)
Projected from a reference pathway through KEGG orthologs, so not all of it need apply to this organism.
Class: Metabolism > Biosynthesis of other secondary metabolites

[Reactions]
  O-Phospho-L-serine => N-[(2S)-2-Amino-2-carboxyethyl]-L-glutamate. O-Phospho-L-serine + L-Glutamate <=> N-[(2S)-2-Amino-2-carboxyethyl]-L-glutamate + Orthophosphate (R11705, EC 2.5.1.140). Catalysed by N-(2-amino-2-carboxyethyl)-L-glutamate synthase: SAI1T1_2000720.
  N-[(2S)-2-Amino-2-carboxyethyl]-L-glutamate => L-2,3-Diaminopropanoate. N-[(2S)-2-Amino-2-carboxyethyl]-L-glutamate + NAD+ + H2O <=> 2-Oxoglutarate + L-2,3-Diaminopropanoate + NADH + H+ (R11655, EC 1.5.1.51). Catalysed by N-[(2S)-2-amino-2-carboxyethyl]-L-glutamate dehydrogenase: SAI1T1_2000730.
